Citric acid cycle in Vibrio fluvialis PG41
Subsystem of AGORA 1.03 Vibrio fluvialis PG41, a genome-scale metabolic model of Vibrio fluvialis PG41. It holds 24 reactions and 26 genes.

1. succinate dehyrdogenase
   FADH2 + Ubiquinone-8 <=> FAD + Ubiquinol-8  (cytosol)
   Genes: ((g.210314.CDS.3759 or g.210314.CDS.1607) and (g.210314.CDS.3187 or g.210314.CDS.1207)) or ((g.210314.CDS.3038)) or ((g.210314.CDS.3067))

2. 3-Carboxy-1-hydroxypropyl-ThPP:lipoamide
   3-Carboxy-1-hydroxypropyl-ThPP + lipoamide <=> S-Succinyldihydrolipoamide + Thiamine diphosphate  (cytosol)
   Genes: g.210314.CDS.3140

3. 2-oxoglutarate dehydrogenase
   2-Oxoglutarate + H+ + Thiamine diphosphate => 3-Carboxy-1-hydroxypropyl-ThPP + CO2  (cytosol)
   Genes: g.210314.CDS.3140

4. Aconitase, EC 4.2.1.3
   Citrate <=> Isocitrate  (cytosol)
   Genes: (g.210314.CDS.4877) and (g.210314.CDS.4877)

5. aconitase (half-reaction B, Isocitrate hydro-lyase), EC 4.2.1.3
   cis-Aconitate + H2O <=> Isocitrate  (cytosol)
   Genes: ((g.210314.CDS.4877)) or ((g.210314.CDS.4877))

6. Isocitrate Dehydrogenase (NADP)
   Isocitrate + NADP+ => 2-Oxoglutarate + CO2 + NADPH  (cytosol)

7. 2-oxoglutarate synthase (rev)
   CO2 + Reduced ferredoxin + Succinyl-CoA <=> 2-Oxoglutarate + CoA + Oxidized ferredoxin + H+  (cytosol)
   Genes: ((g.210314.CDS.2232)) or ((g.210314.CDS.2059))

8. Isocitrate lyase, EC 4.1.3.1
   Isocitrate => glyoxylate + Succinate  (cytosol)
   Genes: g.210314.CDS.2676

9. succinate dehydrogenase, EC 1.3.5.1
   FAD + Succinate <=> FADH2 + Fumarate  (cytosol)
   Genes: ((g.210314.CDS.3038)) or ((g.210314.CDS.3067)) or ((g.210314.CDS.1607 or g.210314.CDS.3759) and (g.210314.CDS.1207 or g.210314.CDS.3187)) or ((g.210314.CDS.1930)) or ((g.210314.CDS.1503))

10. fumarate reductase
   Fumarate + Menaquinol 8 => Menaquinone 8 + Succinate  (cytosol)
   Genes: ((g.210314.CDS.3187 or g.210314.CDS.1207)) or ((g.210314.CDS.3067) and (g.210314.CDS.1503) and (g.210314.CDS.1930) and (g.210314.CDS.3038)) or ((g.210314.CDS.1207 or g.210314.CDS.3187) and (g.210314.CDS.3759 or g.210314.CDS.1607))

11. succinate dehydrogenase (irreversible)
   Ubiquinone-8 + Succinate => Fumarate + Ubiquinol-8  (cytosol)
   Genes: ((g.210314.CDS.1207 or g.210314.CDS.3187)) or ((g.210314.CDS.1503) and (g.210314.CDS.1930) and (g.210314.CDS.3038) and (g.210314.CDS.3067)) or ((g.210314.CDS.3187 or g.210314.CDS.1207) and (g.210314.CDS.1607 or g.210314.CDS.3759))

12. fumarate reductase, EC 1.3.99.1
   2-Demethylmenaquinol 8 + Fumarate => 2-Demethylmenaquinone 8 + Succinate  (cytosol)
   Genes: ((g.210314.CDS.1207 or g.210314.CDS.3187)) or ((g.210314.CDS.3067) and (g.210314.CDS.3038) and (g.210314.CDS.1930) and (g.210314.CDS.1503)) or ((g.210314.CDS.3759 or g.210314.CDS.1607) and (g.210314.CDS.3187 or g.210314.CDS.1207))

13. succinyl-CoA synthetase (ADP-forming), EC 6.2.1.5
   ATP + CoA + Succinate <=> ADP + phosphate + Succinyl-CoA  (cytosol)
   Genes: (g.210314.CDS.3221) and (g.210314.CDS.3605)

14. succinyl-CoA:enzyme N6-(dihydrolipoyl)lysine S-succinyltransferase, irreversible
   dihydrolipoamide + Succinyl-CoA => S-Succinyldihydrolipoamide + CoA  (cytosol)
   Genes: g.210314.CDS.3689

15. fumarate reductase
   Fumarate + Ubiquinol-8 => Ubiquinone-8 + Succinate  (cytosol)

16. Fumarase, EC 4.2.1.2
   Fumarate + H2O <=> (S)-malate(2-)  (cytosol)
   Genes: ((g.210314.CDS.3695)) or ((g.210314.CDS.2384))

17. Malate Dehydrogenase, EC 1.1.1.299, 1.1.1.37
   (S)-malate(2-) + NAD+ <=> H+ + NADH + Oxaloacetate  (cytosol)
   Genes: ((g.210314.CDS.4182)) or ((g.210314.CDS.4182))

18. citrate synthase, EC 2.3.3.1, 2.3.3.16, 2.3.3.3
   Acetyl-CoA + H2O + Oxaloacetate => Citrate + CoA + H+  (cytosol)

19. aconitase (half-reaction A, Citrate hydro-lyase), EC 4.2.1.3
   Citrate <=> cis-Aconitate + H2O  (cytosol)
   Genes: ((g.210314.CDS.4877)) or ((g.210314.CDS.4877))

20. Citrate Lyase, EC 4.1.3.6
   Citrate => acetate + Oxaloacetate  (cytosol)
   Genes: g.210314.CDS.3367

21. ITP oxaloacetate carboxy lyase adding ITP phosphoenolpyruvate forming, irreversible
   ITP(3-) + Oxaloacetate => CO2 + IDP(3-) + Phosphoenolpyruvate  (cytosol)
   Genes: g.210314.CDS.4231

22. Oxaloacetate synthase, reversible
   Citrate + CoA + H+ <=> Acetyl-CoA + H2O + Oxaloacetate  (cytosol)
   Genes: ((g.210314.CDS.3158)) or ((g.210314.CDS.1950 or g.210314.CDS.4242))

23. phosphoenolpyruvate carboxykinase, EC 4.1.1.49
   ATP + Oxaloacetate => ADP + CO2 + Phosphoenolpyruvate  (cytosol)
   Genes: g.210314.CDS.1849

24. malic enzyme (NAD), EC 1.1.1.38, 1.1.1.39
   (S)-malate(2-) + NAD+ => CO2 + NADH + pyruvate  (cytosol)
   Genes: g.210314.CDS.145

Genes: g.210314.CDS.3140, g.210314.CDS.4877, g.210314.CDS.3367, g.210314.CDS.3187, g.210314.CDS.1207, g.210314.CDS.3067, g.210314.CDS.1503, g.210314.CDS.1930, g.210314.CDS.3038, g.210314.CDS.3759, g.210314.CDS.1607, g.210314.CDS.3695, g.210314.CDS.2384, g.210314.CDS.2676, g.210314.CDS.4182, g.210314.CDS.145, g.210314.CDS.4231, g.210314.CDS.3158, g.210314.CDS.1950, g.210314.CDS.4242, g.210314.CDS.2232, g.210314.CDS.2059, g.210314.CDS.1849, g.210314.CDS.3221, g.210314.CDS.3605, g.210314.CDS.3689